A KEGG organism pathway
Organism: Mycoplasmopsis bovis CQ-W70 (Prokaryotes > Bacteria > Mycoplasmatota > Mycoplasmopsis)
Derived from the reference map by orthology, which does not show that the pathway is active here.
Only part of this genome's gene assignments is listed here.

Reactions
- Pyruvate + Thiamin diphosphate => 2-(alpha-Hydroxyethyl)thiamine diphosphate. Pyruvate + Thiamin diphosphate <=> 2-(alpha-Hydroxyethyl)thiamine diphosphate + CO2 (R00014, EC 1.2.4.1). Catalysed by pyruvate dehydrogenase E1 component subunit alpha: K668_00485; pyruvate dehydrogenase E1 component subunit beta: K668_00490.
- 2-(alpha-Hydroxyethyl)thiamine diphosphate + Enzyme N6-(lipoyl)lysine <=> [Dihydrolipoyllysine-residue acetyltransferase] S-acetyldihydrolipoyllysine + Thiamin diphosphate (R03270, EC 1.2.4.1). Catalysed by pyruvate dehydrogenase E1 component subunit alpha: K668_00485; pyruvate dehydrogenase E1 component subunit beta: K668_00490.
- Enzyme N6-(dihydrolipoyl)lysine <=> Enzyme N6-(lipoyl)lysine. Enzyme N6-(dihydrolipoyl)lysine + NAD+ <=> Enzyme N6-(lipoyl)lysine + NADH + H+ (R07618, EC 1.8.1.4). Catalysed by dihydrolipoyl dehydrogenase: K668_00505.
- Dihydrolipoylprotein <=> Lipoylprotein. Dihydrolipoylprotein + NAD+ <=> Lipoylprotein + NADH + H+ (R03815, EC 1.8.1.4). Catalysed by dihydrolipoyl dehydrogenase: K668_00505.
- (R)-Lipoate => Lipoyl-AMP. ATP + (R)-Lipoate <=> Diphosphate + Lipoyl-AMP (R07770, EC 6.3.1.20). Catalysed by lipoate---protein ligase: K668_00050, K668_00055, K668_00315.
- Octanoic acid => [Lipoyl-carrier protein E2]-N6-octanoyl-L-lysine. ATP + Octanoic acid + Lipoyl-carrier protein E2 <=> [Lipoyl-carrier protein E2]-N6-octanoyl-L-lysine + AMP + Diphosphate (R12429, EC 6.3.1.20). Catalysed by lipoate---protein ligase: K668_00050, K668_00055, K668_00315.
- (R)-Lipoate => Lipoylprotein. ATP + (R)-Lipoate + Glycine cleavage system H <=> Lipoylprotein + AMP + Diphosphate (R12433, EC 6.3.1.20). Catalysed by lipoate---protein ligase: K668_00050, K668_00055, K668_00315.
- Dihydrolipoate => Dihydrolipoyl-AMP. ATP + Dihydrolipoate <=> Dihydrolipoyl-AMP + Diphosphate (R12434). Catalysed by lipoate---protein ligase: K668_00050, K668_00055, K668_00315.
- (R)-Lipoate => Enzyme N6-(lipoyl)lysine. ATP + (R)-Lipoate + Lipoyl-carrier protein E2 <=> Enzyme N6-(lipoyl)lysine + AMP + Diphosphate (R12449, EC 6.3.1.20). Catalysed by lipoate---protein ligase: K668_00050, K668_00055, K668_00315.

This pathway is Lipoic acid metabolism - Mycoplasmopsis bovis CQ-W70.
KEGG pathway mbq00785
Class: Metabolism > Metabolism of cofactors and vitamins
